One subsystem of SRR9275234.asm1 (Gibbons-Lab/2021_microbiome_course_data), a genome-scale metabolic model of an organism or community that the file does not name: 43 reactions and 13 genes.
The model file names no subsystems; reactions are grouped by the subsystem or pathway that their identifiers have in BiGG, VMH, KEGG or MetaCyc, so a group may be only a fragment of its pathway.

reaction | equation | compartment | EC | gene rule | PMID
3 hydroxyacyl CoA dehydratase  3 hydroxyheptanoyl CoA | H2O + Hep 2 enoyl CoA <=> 3 Hydroxyheptanoyl CoA | cytosol | - | k141_583_16 | -
3 hydroxyacyl CoA dehydrogenase   3 oxoheptaryl CoA | 3 Hydroxyheptanoyl CoA + Nicotinamide adenine dinucleotide => 3 oxoheptanoyl CoA + H+ + Nicotinamide adenine dinucleotide - reduced | cytosol | - | k141_569_2 | -
3 hydroxyacyl CoA dehydratase  3 hydroxynonanoyl CoA | H2O + Nona 2 enoyl CoA <=> 3 Hydroxynonanoyl CoA | cytosol | - | k141_583_16 | -
3 hydroxyacyl CoA dehydrogenase  3 oxononaryl CoA | 3 Hydroxynonanoyl CoA + Nicotinamide adenine dinucleotide => 3 Oxononanoyl CoA + H+ + Nicotinamide adenine dinucleotide - reduced | cytosol | - | k141_569_2 | -
3 hydroxyacyl CoA dehydratase  3 hydroxy 6 acetylthiohexanoyl CoA | 6 acetylthiohex 2 enoyl CoA + H2O <=> 3 Hydroxy 6 acetylthiohexanoyl CoA | cytosol | - | k141_583_16 | -
3 hydroxyacyl CoA dehydrogenase  3 oxo 6acetylthiohexanoyl CoA | 3 Hydroxy 6 acetylthiohexanoyl CoA + Nicotinamide adenine dinucleotide => 3 Oxo 6 acetylthiohexanoyl CoA + H+ + Nicotinamide adenine dinucleotide - reduced | cytosol | - | k141_569_2 | -
3 hydroxyacyl CoA dehydratase  3 hydroxy  11Z  octadecenyl CoA | 3 hydroxy 11Z octadecenyl CoA <=> H2O + Trans cis octadeca 2 11 dienoyl CoA | cytosol | - | k141_583_16 | -
Acyl CoA dehydrogenase  vaccenyl CoA | Flavin adenine dinucleotide oxidized + Vaccenyl coenzyme A <=> Flavin adenine dinucleotide reduced + Trans cis octadeca 2 11 dienoyl CoA | cytosol | - | - | -
3 hydroxyacyl CoA dehydratase  3 hydroxy  7Z  tetradecenyl CoA | S 3 hydroxy 7Z tetradecenyl CoA <=> H2O + Trans cis tetradeca 2 7 dienoyl CoA | cytosol | - | k141_583_16 | -
3 hydroxyacyl CoA dehydratase  3 hydroxy  5Z  dodedecenyl CoA | S 3 hydroxy 5Z dodedecenyl CoA <=> Trans cis dodedeca 2 5 dienoyl CoA + H2O | cytosol | - | k141_583_16 | -
3 hydroxyacyl CoA dehydratase  3 hydroxy  5Z  tetradecenyl CoA | 3-hydroxy-(5Z)-dodecenoyl-CoA <=> H2O + Trans cis tetradeca 2 5 dienoyl CoA | cytosol | - | k141_583_16 | -
3 hydroxyacyl CoA dehydratase  3 hydroxy  5Z 8Z  tetradec dienyl CoA | S 3 hydroxy 5Z 8Z tetradecedienyl CoA <=> H2O + Trans cis cis tetradec 2 5 8 trienoyl CoA | cytosol | - | k141_583_16 | -
3 hydroxyacyl CoA dehydratase  3 hydroxy  6Z  dodedecenyl CoA | S 3 hydroxy 6Z dodedecenyl CoA <=> Trans cis dodedec 2 6 dienoyl CoA + H2O | cytosol | - | k141_583_16 | -
3 hydroxyacyl CoA dehydratase  3 hydroxy  4Z  decenyl CoA | 3 Hydroxy 4Z decenoyl CoA <=> 2 trans 4 cis decadienoyl CoA + H2O | cytosol | - | k141_583_16 | -
Linoleoyl-CoA hydrolase (18:2(9Z,12Z)) | H2O + Linoleic coenzyme A => Coenzyme A + H+ + Linoleic acid (all cis C18:2) n-6 | cytosol | 3.1.2.2 | - | -
Fatty acid  CoA ligase  tetradecenoate | ATP + Coenzyme A + Tetradecenoate (n-C14:1) => AMP + Diphosphate + Tetradecenoyl-CoA (n-C14:1CoA) | cytosol | 6.2.1.3 | k141_162_7 or k141_162_8 or k141_202_38 or k141_57_4 or k141_648_4 or k141_797_1 | -
Fatty acid CoA ligase  octadecenoate transport via vectoral Co A coupling | ATP [cytosol] + Coenzyme A [cytosol] + H+ [periplasm] + Vaccenic acid [periplasm] => AMP [cytosol] + H+ [cytosol] + Diphosphate [cytosol] + Vaccenyl coenzyme A [cytosol] | several | - | k141_635_1 or k141_797_1 | -
Palmitoyl Coenzyme A Hydrolase | H2O + Vaccenyl coenzyme A => Coenzyme A + H+ + Vaccenic acid | cytosol | - | - | -
Fatty acid  CoA ligase  hexanoate | ATP + Coenzyme A + Hexanoate (n-C6:0) => AMP + Hexanoyl-CoA (n-C6:0CoA) + Diphosphate | cytosol | - | k141_797_1 | -
3 hydroxyacyl CoA dehydrogenase  3 oxo  11Z  octadecenyl CoA | 3 hydroxy 11Z octadecenyl CoA + Nicotinamide adenine dinucleotide => 3 oxo 11Z octadecenyl CoA + H+ + Nicotinamide adenine dinucleotide - reduced | cytosol | - | k141_569_2 | -
Acetyl CoA C acyltransferase  cis hexadec 9 enoyl CoA | 3 oxo 11Z octadecenyl CoA + Coenzyme A => Acetyl-CoA + Hexadecenoyl-CoA (n-C16:1CoA) | cytosol | - | - | -
Fatty acid synthase  n C80   lumped reaction | Acetyl-CoA + 8 H+ + 3 Malonyl CoA + 6 Nicotinamide adenine dinucleotide phosphate - reduced => 3 CO2 + 4 Coenzyme A + 2 H2O + 6 Nicotinamide adenine dinucleotide phosphate + Octanoate (n-C8:0) | cytosol | 2.3.1.85 | k141_215_2 | -
Fatty acid synthase  n C100 | 3 H+ + Malonyl CoA + 2 Nicotinamide adenine dinucleotide phosphate - reduced + Octanoate (n-C8:0) => CO2 + Coenzyme A + Decanoate (n-C10:0) + H2O + 2 Nicotinamide adenine dinucleotide phosphate | cytosol | 2.3.1.85 | k141_215_2 | -
Fatty acid synthase  n C120 | Decanoate (n-C10:0) + 3 H+ + Malonyl CoA + 2 Nicotinamide adenine dinucleotide phosphate - reduced => CO2 + Coenzyme A + Dodecanoate (n-C12:0) + H2O + 2 Nicotinamide adenine dinucleotide phosphate | cytosol | 2.3.1.85 | k141_215_2 | -
Fatty acid synthase  n C140 | Dodecanoate (n-C12:0) + 3 H+ + Malonyl CoA + 2 Nicotinamide adenine dinucleotide phosphate - reduced => CO2 + Coenzyme A + H2O + 2 Nicotinamide adenine dinucleotide phosphate + Tetradecanoate (n-C14:0) | cytosol | 2.3.1.85 | k141_215_2 or k141_269_4 | -
Fatty acid synthase  n C160 | 3 H+ + Malonyl CoA + 2 Nicotinamide adenine dinucleotide phosphate - reduced + Tetradecanoate (n-C14:0) => CO2 + Coenzyme A + H2O + Hexadecanoate (n-C16:0) + 2 Nicotinamide adenine dinucleotide phosphate | cytosol | 2.3.1.85 | k141_215_2 | -
Fatty acid synthase  n C180 | 3 H+ + Hexadecanoate (n-C16:0) + Malonyl CoA + 2 Nicotinamide adenine dinucleotide phosphate - reduced => CO2 + Coenzyme A + H2O + 2 Nicotinamide adenine dinucleotide phosphate + Octadecanoate (n-C18:0) | cytosol | 2.3.1.85 | k141_215_2 | -
Fatty acid synthase  n C181 | 4 H+ + Hexadecanoate (n-C16:0) + Malonyl CoA + 3 Nicotinamide adenine dinucleotide phosphate - reduced + O2 => CO2 + Coenzyme A + 3 H2O + 3 Nicotinamide adenine dinucleotide phosphate + Octadecenoate (n-C18:1) | cytosol | - | k141_215_2 | -
Fatty acid synthase  n C161 | 4 H+ + Malonyl CoA + 3 Nicotinamide adenine dinucleotide phosphate - reduced + O2 + Tetradecanoate (n-C14:0) => CO2 + Coenzyme A + 3 H2O + Hexadecenoate (n-C16:1) + 3 Nicotinamide adenine dinucleotide phosphate | cytosol | - | k141_215_2 | -
Long-Chain-Fatty-Acid Coenzyme A Ligase | ATP + Coenzyme A + Dodecanoate (n-C12:0) => AMP + Dodecanoyl-CoA (n-C12:0CoA) + Diphosphate | cytosol | - | k141_162_7 or k141_162_8 or k141_57_4 or k141_648_4 or k141_797_1 | -
3 hydroxyacyl CoA dehydrogenase  3 oxo  7Z  tetradecenyl CoA | S 3 hydroxy 7Z tetradecenyl CoA + Nicotinamide adenine dinucleotide => 3 oxo 7Z tetradecenyl CoA + H+ + Nicotinamide adenine dinucleotide - reduced | cytosol | - | k141_569_2 | -
3 hydroxyacyl CoA dehydrogenase  3 oxo  5Z  dodedecenyl CoA | S 3 hydroxy 5Z dodedecenyl CoA + Nicotinamide adenine dinucleotide => 3 oxo 5Z dodedecenyl CoA + H+ + Nicotinamide adenine dinucleotide - reduced | cytosol | - | k141_569_2 | -
3 hydroxyacyl CoA dehydrogenase  3 oxo  5Z  tetradecenyl CoA | 3-hydroxy-(5Z)-dodecenoyl-CoA + Nicotinamide adenine dinucleotide => 3 oxo 5Z tetradecenyl CoA + H+ + Nicotinamide adenine dinucleotide - reduced | cytosol | - | k141_569_2 | -
3 hydroxyacyl CoA dehydrogenase  3 oxo  5Z 8Z  tetradec dienyl CoA | S 3 hydroxy 5Z 8Z tetradecedienyl CoA + Nicotinamide adenine dinucleotide => 3 oxo 5Z 8Z tetradec dienyl CoA + H+ + Nicotinamide adenine dinucleotide - reduced | cytosol | - | k141_569_2 | -
3 hydroxyacyl CoA dehydrogenase  3 oxo  6Z  dodedecenyl CoA | S 3 hydroxy 6Z dodedecenyl CoA + Nicotinamide adenine dinucleotide => 3 oxo 6Z dodedecenyl CoA + H+ + Nicotinamide adenine dinucleotide - reduced | cytosol | - | k141_569_2 | -
3 hydroxyacyl CoA dehydrogenase  3 oxo  4Z  decenyl CoA | 3 Hydroxy 4Z decenoyl CoA + Nicotinamide adenine dinucleotide => 3 oxo 4Z decenoyl CoA + H+ + Nicotinamide adenine dinucleotide - reduced | cytosol | - | k141_569_2 | -
Malonyl-CoA Decarboxylase cytoplasmic | H+ + Malonyl CoA => Acetyl-CoA + CO2 | cytosol | 4.1.1.9 | k141_505_5 and k141_761_4 | -
Fatty acid CoA thioesterase  pentanoate | H2O + Pentanoyl-CoA => Coenzyme A + H+ + Pentanoate | cytosol | - | - | -
Fatty acid  CoA ligase  pentanoate | ATP + Coenzyme A + Pentanoate => AMP + Diphosphate + Pentanoyl-CoA | cytosol | - | k141_797_1 | -
Fatty acid CoA thioesterase  heptanoate | H2O + Heptanoyl-COA => Coenzyme A + H+ + Heptanoate | cytosol | - | - | -
Acyl-CoA synthetase (7:0) | ATP + Coenzyme A + Heptanoate => AMP + Heptanoyl-COA + Diphosphate | cytosol | - | k141_162_8 or k141_797_1 | -
Fatty acid CoA thioesterase  nonanoate | H2O + Nonanoyl CoA => Coenzyme A + H+ + Nonanoate | cytosol | - | - | -
Fatty acid  CoA ligase  nonanoic acid | ATP + Coenzyme A + Nonanoate => AMP + Nonanoyl CoA + Diphosphate | cytosol | - | k141_797_1 | -

Genes: k141_583_16, k141_162_7, k141_162_8, k141_202_38, k141_57_4, k141_648_4, k141_797_1, k141_635_1, k141_215_2, k141_269_4, k141_569_2, k141_505_5, k141_761_4

Subsystem: Fatty Acid Metabolism